140.36 (emmamglass/PATHGENN): Peptidoglycan biosynthesis
Organism: Borrelia hermsii
6 reactions and 7 genes.
The model file names no subsystems; reactions are grouped by the subsystem or pathway that their identifiers have in BiGG, VMH, KEGG or MetaCyc, so a group may be only a fragment of its pathway.
Identifiers like net:Neut_0908 are KEGG genes, often of other species, which seem to stand in for this genome's matching genes.

1. Udp-N-Acetylmuramoyl-L-Alanyl-D-Glutamyl-L-Lysine:Alanyl-D-Alanine Ligase (Adp-Forming) (rxn03140_c), EC 6.3.2.10
   UDP-N-acetylmuramoyl-L-alanyl-D-glutamyl-L-lysine + ATP + Ala-Ala ⇌ UDP-N-acetylmuramoyl-L-alanyl-D-glutamyl-L-lysyl-D-alanyl-D-alanine + ADP + Phosphate + H+  (cytosol)
   Genes: net:Neut_0908 or bhi:L283_01505 or halk:CUU95_12670 or hmo:HM1_1592

2. Undecaprenyl-diphosphate phosphohydrolase (rxn03901_c), EC 3.6.1.27
   Bactoprenyl diphosphate + H2O → Phosphate + 2 H+ + Undecaprenylphosphate  (cytosol)
   Genes: bhi:L283_01275

3. Udpmurac(Oyl-L-Ala-D-Gamma-Glu-L-Lys-D-Ala-D-Ala):Undecaprenyl-Phosphate Phospho-N-Acetylmuramoyl-Pentapeptide-Transferase (rxn03903_c), EC 2.7.8.13
   Undecaprenylphosphate + UDPMurAc(oyl-L-Ala-D-gamma-Glu-L-Lys-D-Ala-D-Ala) ⇌ MurAc(oyl-L-Ala-D-gamma-Glu-L-Lys-D-Ala-D-Ala)-diphospho- undecaprenol + UMP  (cytosol)
   Genes: bhr:BH0303

4. Udp-N-Acetylmuramoyl-L-Alanyl-Gamma-D-Glutamyl-Meso-2,6-Diaminopimeloyl-D-Alanyl-D-Alanine:Undecaprenyl-Phosphate Phospho-N-Acetylmuramoyl-Pentapeptide-Transferase (rxn03904_c), EC 2.7.8.13
   Undecaprenylphosphate + UDP-N-acetylmuramoyl-L-alanyl-D-glutamyl-6-carboxy-L-lysyl-D-alanyl- D-alanine ⇌ Undecaprenyl-diphospho-N-acetylmuramoyl-L-alanyl-D-glutamyl-meso-2-6-diaminopimeloyl-D-alanyl-D-alanine + UMP  (cytosol)
   Genes: bhr:BH0303

5. Udp-N-Acetyl-D-Glucosamine:Undecaprenyl-Diphospho-N-Acetylmuramoyl-L-Alanyl-Gamma-D-Glutamyl-Meso-2,6-Diaminopimeloyl-D-Alanyl-D-Alanine 4-Beta-N-Acetylglucosaminlytransferase (rxn03408_c), EC 2.4.1.227
   UDP-N-acetylglucosamine + Undecaprenyl-diphospho-N-acetylmuramoyl-L-alanyl-D-glutamyl-meso-2-6-diaminopimeloyl-D-alanyl-D-alanine ⇌ Undecaprenyl-diphospho-N-acetylmuramoyl--N-acetylglucosamine-L-ala-D-glu-meso-2-6-diaminopimeloyl-D-ala-D-ala + UDP  (cytosol)
   Genes: bhr:BH0767

6. Udp-N-Acetyl-D-Glucosamine:N-Acetyl-Alpha-D-Muramyl(Oyl-L-Ala-Gamma-D-Glu-L-Lys-D-Ala-D-Ala)-Diphosphoundecaprenol 4-Beta-N-Acetylglucosaminlytransferase (rxn03933_c), EC 2.4.1.227
   UDP-N-acetylglucosamine + MurAc(oyl-L-Ala-D-gamma-Glu-L-Lys-D-Ala-D-Ala)-diphospho- undecaprenol ⇌ Undecaprenyl-diphospho-N-acetylmuramoyl-(N-acetylglucosamine)-L-alanyl-gamma-D-glutamyl-L-lysyl-D-alanyl-D-alanine + UDP  (cytosol)
   Genes: bhr:BH0767

Genes: net:Neut_0908, bhi:L283_01505, halk:CUU95_12670, hmo:HM1_1592, bhr:BH0303, bhr:BH0767, bhi:L283_01275